AGORA2 Bifidobacterium longum subsp longum F8: Peptide metabolism
Organism: Bifidobacterium longum subsp longum F8
18 reactions and 3 genes.

- L-alanyl-L-aspartate + H2O ⇌ L-alanine + L-aspartate in the cytosol. Hydrolysis of L-alanyl-L-aspartate (EC 3.4.11.23), encoded by BIL_RS01205 or BIL_RS07030 or BIL_RS06795 or BIL_RS06795.
- L-alanyl-L-glutamine + H2O ⇌ L-alanine + L-glutamine in the cytosol. Hydrolysis of L-alanyl-L-glutamine (EC 3.4.11.23), encoded by BIL_RS01205 or BIL_RS07030 or BIL_RS06795 or BIL_RS06795.
- L-alanyl-L-glutamate + H2O ⇌ L-alanine + L-glutamate in the cytosol. Hydrolysis of L-alanyl-L-glutamate (EC 3.4.11.23), encoded by BIL_RS01205 or BIL_RS07030 or BIL_RS06795 or BIL_RS06795.
- L-alanylglycine + H2O ⇌ L-alanine + Glycine in the cytosol. Hydrolysis of L-alanylglycine (EC 3.4.11.23), encoded by BIL_RS01205 or BIL_RS07030 or BIL_RS06795 or BIL_RS06795.
- L-alanyl-L-histidine + H2O ⇌ L-alanine + L-histidine in the cytosol. Hydrolysis of L-alanyl-L-histidine (EC 3.4.11.23), encoded by BIL_RS01205 or BIL_RS07030 or BIL_RS06795 or BIL_RS06795.
- L-alanyl-L-leucine + H2O ⇌ L-alanine + L-leucine in the cytosol. Hydrolysis of L-alanyl-L-leucine (EC 3.4.11.23), encoded by BIL_RS01205 or BIL_RS07030 or BIL_RS06795 or BIL_RS06795.
- L-alanyl-L-threonine + H2O ⇌ L-alanine + L-threonine in the cytosol. Hydrolysis of L-alanyl-L-threonine (EC 3.4.11.23), encoded by BIL_RS01205 or BIL_RS07030 or BIL_RS06795 or BIL_RS06795.
- H2O + L-methionyl-L-alanine ⇌ L-alanine + L-methionine in the cytosol. Hydrolysis of L-methionyl-L-alanine (EC 3.4.11.23), encoded by BIL_RS01205 or BIL_RS07030 or BIL_RS06795 or BIL_RS06795.
- Glycyl-L-methionine + H2O ⇌ Glycine + L-methionine in the cytosol. Hydrolysis of Glycyl-L-methionine (EC 3.4.11.23), encoded by BIL_RS01205 or BIL_RS07030 or BIL_RS06795 or BIL_RS06795.
- Glycyl-L-asparagine + H2O ⇌ L-asparagine + Glycine in the cytosol. Hydrolysis of Glycyl-L-asparagine (EC 3.4.11.23), encoded by BIL_RS01205 or BIL_RS07030 or BIL_RS06795 or BIL_RS06795.
- Glycyl-L-aspartate + H2O ⇌ L-aspartate + Glycine in the cytosol. Hydrolysis of Glycyl-L-aspartate (EC 3.4.11.23), encoded by BIL_RS01205 or BIL_RS07030 or BIL_RS06795 or BIL_RS06795.
- Glycyl-L-glutamine + H2O ⇌ L-glutamine + Glycine in the cytosol. Hydrolysis of Glycyl-L-glutamine (EC 3.4.11.23), encoded by BIL_RS01205 or BIL_RS07030 or BIL_RS06795 or BIL_RS06795.
- Glycyl-L-glutamate + H2O ⇌ L-glutamate + Glycine in the cytosol. Hydrolysis of Glycyl-L-glutamate (EC 3.4.11.23), encoded by BIL_RS01205 or BIL_RS07030 or BIL_RS06795 or BIL_RS06795.
- Glycylleucine + H2O ⇌ Glycine + L-leucine in the cytosol. Hydrolysis of Glycylleucine (EC 3.4.11.2), encoded by BIL_RS01205 or BIL_RS07030 or BIL_RS06795 or BIL_RS06795.
- Glycylphenylalanine + H2O ⇌ Glycine + L-phenylalanine in the cytosol. Hydrolysis of Glycylphenylalanine (EC 3.4.11.2), encoded by BIL_RS01205 or BIL_RS07030 or BIL_RS06795 or BIL_RS06795.
- Glycylproline + H2O ⇌ Glycine + L-proline in the cytosol. Hydrolysis of Prolylglycine (EC 3.4.13.18), encoded by BIL_RS01205 or BIL_RS07030 or BIL_RS06795 or BIL_RS06795.
- Glycyl-L-tyrosine + H2O ⇌ Glycine + L-tyrosine in the cytosol. Hydrolysis of Glycyl-L-tyrosine (EC 3.4.11.23), encoded by BIL_RS01205 or BIL_RS07030 or BIL_RS06795 or BIL_RS06795.
- Gly-Cys + H2O → L-cysteine + Glycine in the cytosol. Gly-Cys aminopeptidase, encoded by BIL_RS01205 or BIL_RS07030 or BIL_RS06795 or BIL_RS06795.

Genes: BIL_RS01205, BIL_RS07030, BIL_RS06795